One subsystem of AGORA2 Helicobacter pylori Shi169, a genome-scale metabolic model of Helicobacter pylori Shi169, version 2.01: 15 reactions and 15 genes.
Reactions are grouped by the subsystem they have in other AGORA2 strains.

reaction | equation | compartment | EC | gene rule | PMID
aconitase (half-reaction A, Citrate hydro-lyase) | Citrate <-> cis-Aconitate + H2O | cytoplasm | 4.2.1.3 | HPSH169_RS03865 | -
aconitase (half-reaction B, Isocitrate hydro-lyase) | cis-Aconitate + H2O <-> Isocitrate | cytoplasm | 4.2.1.3 | HPSH169_RS03865 | -
Isocitrate Dehydrogenase (NADP) | Isocitrate + NADP+ -> 2-Oxoglutarate + CO2 + NADPH | cytoplasm | 1.1.1.42 | 1163741.3.25_7.peg | -
2-oxoglutarate synthase (rev) | CO2 + Reduced ferredoxin + Succinyl-CoA <-> 2-Oxoglutarate + CoA + Oxidized ferredoxin + H+ | cytoplasm | 1.2.7.3 | 1163741.3.606_14.peg or 1163741.3.607_15.peg | -
Oxaloacetate synthase, reversible | Citrate + CoA + H+ <-> Acetyl-CoA + H2O + Oxaloacetate | cytoplasm | 2.3.3.1, 2.3.3.3, 4.1.3.7 | 1163741.3.24.peg | -
(S)-Malate:FAD oxidoreductase | FAD + L-malate <-> FADH2 + Oxaloacetate | cytoplasm | 1.1.5.4 | HPSH169_RS00410 or WP_000061436.1 | -
ITP oxaloacetate carboxy lyase adding ITP phosphoenolpyruvate forming, irreversible | ITP(3-) + Oxaloacetate -> CO2 + IDP(3-) + Phosphoenolpyruvate | cytoplasm | - | HPSH169_RS04185 | -
succinate dehyrdogenase | FADH2 + Ubiquinone-8 <-> FAD + Ubiquinol-8 | cytoplasm | 1.3.99.1 | HPSH169_RS00925 and HPSH169_RS00920 | -
fumarate reductase | Fumarate + Menaquinol 8 -> Menaquinone 8 + Succinate | cytoplasm | 1.3.99.1 | 1163741.3.193_22.peg or 1163741.3.194_25.peg | -
Malate dehydrogenase (menaquinone 8 as acceptor) | L-malate + Menaquinone 8 -> Menaquinol 8 + Oxaloacetate | cytoplasm | 1.1.5.4 | 1163741.3.84_40.peg | -
succinate dehydrogenase | FAD + Succinate <-> FADH2 + Fumarate | cytoplasm | 1.3.5.2 | (HPSH169_RS00925 and HPSH169_RS00920 and unknown gene) or WP_000705990.1 | -
fumarate reductase | 2-Demethylmenaquinol 8 + Fumarate -> 2-Demethylmenaquinone 8 + Succinate | cytoplasm | 1.3.99.1 | 1163741.3.193_22.peg or 1163741.3.194_25.peg | -
fumarate reductase | Fumarate + Ubiquinol-8 -> Ubiquinone-8 + Succinate | cytoplasm | 1.3.99.1 | - | -
Fumarase | Fumarate + H2O <-> L-malate | cytoplasm | 4.2.1.2 | 1163741.3.1327_36.peg | -
Malate dehydrogenase (ubiquinone 8 as acceptor) | L-malate + Ubiquinone-8 -> Oxaloacetate + Ubiquinol-8 | cytoplasm | 1.1.5.4 | 1163741.3.84_40.peg | -

Genes: HPSH169_RS03865, 1163741.3.193_22.peg, 1163741.3.194_25.peg, 1163741.3.1327_36.peg, 1163741.3.25_7.peg, HPSH169_RS00410, WP_000061436.1, 1163741.3.84_40.peg, HPSH169_RS04185, 1163741.3.24.peg, 1163741.3.606_14.peg, 1163741.3.607_15.peg, HPSH169_RS00925, HPSH169_RS00920, WP_000705990.1

Subsystem: Citric acid cycle